Transport, solvent extrusion in Pseudomonas putida KT2440
Subsystem of lb-wt_exponential_phaseContext_Model (extrevaro/e-merlin), a genome-scale metabolic model of Pseudomonas putida KT2440. It holds 4 reactions and 5 genes.
The model file names no subsystems; reactions are grouped by the subsystem or pathway that their identifiers have in BiGG, VMH, KEGG or MetaCyc, so a group may be only a fragment of its pathway.

1. Formaldehyde extrusion  pp (FALDtpp2)
   Formaldehyde [cytosol] + H+ [periplasm] => Formaldehyde [periplasm] + H+ [cytosol]
   Genes: PP_2647 or PP_3658

2. Indole 3 acetic acid export  periplasm (IND3ACtpp)
   H+ [periplasm] + Indole 3 acetate C10H8NO2 [cytosol] => H+ [cytosol] + Indole 3 acetate C10H8NO2 [periplasm]
   Genes: PP_0926 or PP_3561

3. Toluene  transport out via proton antiport  cytosolperiplasm (TOLt7)
   H+ [periplasm] + Toluene [cytosol] => H+ [cytosol] + Toluene [periplasm]
   Genes: PP_3588

4. Tetracycline Efflux  MSF (TTRCYCt7pp)
   H+ [periplasm] + Tetracycline [cytosol] => H+ [cytosol] + Tetracycline [periplasm]
   Genes: PP_3588